AGORA2 Enterococcus sp GMD3E: Cell wall biosynthesis
Organism: Enterococcus sp GMD3E
47 reactions and 23 genes.

1. CDP-glycerol polyglycerophosphate glycerophosphotransferase
   N-Acetyl-beta-D-mannosaminyl-1,4-N-acetyl-D- glucosaminyldiphosphoundecaprenol + 45 CDPglycerol <=> 45 CMP + 45 H+ + Prenol-45n teichoic acid  (cytosol)

2. D-alanine-polyphosphoribitol ligase
   45 D-alanine + 45 ATP + Prenol-45n teichoic acid => 45 AMP + 45 H2O + 45 Diphosphate + Prenol-45n teichoic acid-alanine substituted  (cytosol)
   Genes: GMD3E_RS17810 and GMD3E_RS17805 and GMD3E_RS17800 and (GMD3E_RS17815 or GMD3E_RS17820)

3. Teichoic acid D-alanine substituted export
   Peptidoglycan polymer (n-1 subunits) + Prenol-45n teichoic acid-alanine substituted <=> glycerol teichoic acid (n=45), linked, D-ala substituted + Undecaprenyl phosphate  (cytosol)
   Genes: (GMD3E_RS12980 or GMD3E_RS17395) and GMD3E_RS17400

4. UDP-N-acetylglucosamine:undecaprenylphosphate N-acetylglucosamine -1-phosphate transferase, EC 2.7.8.33
   UDP-N-acetyl-alpha-D-glucosamine(2-) + Undecaprenyl phosphate => UMP + Undecaprenyl diphospho N-acetyl-glucosamine  (cytosol)
   Genes: GMD3E_RS17450

5. Minor teichoic acid synthesis (n=30)
   H2O + 30 UDP-N-acetyl-D-galactosamine(2-) + 30 UDPglucose <=> minor teichoic acid (acetylgalactosamine glucose phosphate, n=30) + 30 UDP + 30 UMP  (cytosol)

6. phospho-N-acetylmuramoyl-pentapeptide-transferase (gamma-glutamate), EC 2.7.8.13
   UDP-N-acetylmuramoyl-L-alanyl-gamma-D-glutamyl-L-lysyl-D-alanyl-D-alanine + Undecaprenyl phosphate => Undecaprenyl-diphospho-N-acetylmuramoyl-L-alanyl-gamma-D-glutamyl-L-lysyl-D-alanyl-D-alanine + UMP  (cytosol)
   Genes: GMD3E_RS17610

7. UDP-N-acetylglucosamine-N-acetylmuramyl-(pentapeptide)pyrophosphoryl-undecaprenol N-acetylglucosamine transferase, EC 2.4.1.227
   Undecaprenyl-diphospho-N-acetylmuramoyl-L-alanyl-gamma-D-glutamyl-L-lysyl-D-alanyl-D-alanine + UDP-N-acetyl-alpha-D-glucosamine(2-) => H+ + Undecaprenyl-diphospho-N-acetylmuramoyl-(N-acetylglucosamine)-L-alanyl-gamma-D-glutamyl-L-lysyl-D-alanyl-D-alanine + UDP  (cytosol)
   Genes: GMD3E_RS17600

8. glutamine synthetase (uaaGgla), EC 6.3.1.2
   ATP + Ammonium + Undecaprenyl-diphospho-N-acetylmuramoyl-(N-acetylglucosamine)-L-alanyl-gamma-D-glutamyl-L-lysyl-D-alanyl-D-alanine => ADP + H+ + phosphate + Undecaprenyl-diphospho-N-acetylmuramoyl-(N-acetylglucosamine)-L-alanyl-D-isoglutaminyl-L-lysyl-D-alanyl-D-alanine  (cytosol)
   Genes: GMD3E_RS19920

9. phospho-N-acetylmuramoyl-pentapeptide-transferase (meso-2,6-diaminopimelate), EC 2.7.8.13
   Undecaprenyl phosphate + UDP-N-acetylmuramoyl-L-alanyl-D-glutamyl-meso-2,6-diaminopimeloyl-D-alanyl-D-alanine => Undecaprenyl-diphospho-N-acetylmuramoyl-L-alanyl-D-glutamyl-meso-2,6-diaminopimeloyl-D-alanyl-D-alanine + UMP  (cytosol)
   Genes: GMD3E_RS17610

10. UDP-N-acetylglucosamine-N-acetylmuramyl-(pentapeptide)pyrophosphoryl-undecaprenol N-acetylglucosamine transferase, EC 2.4.1.227
   UDP-N-acetyl-alpha-D-glucosamine(2-) + Undecaprenyl-diphospho-N-acetylmuramoyl-L-alanyl-D-glutamyl-meso-2,6-diaminopimeloyl-D-alanyl-D-alanine => H+ + Undecaprenyl-diphospho-N-acetylmuramoyl-(N-acetylglucosamine)-L-ala-D-glu-meso-2,6-diaminopimeloyl-D-ala-D-ala + UDP  (cytosol)
   Genes: GMD3E_RS17600

11. glutamine synthetase (uaagmda), EC 6.3.1.2
   ATP + Ammonium + Undecaprenyl-diphospho-N-acetylmuramoyl-(N-acetylglucosamine)-L-ala-D-glu-meso-2,6-diaminopimeloyl-D-ala-D-ala => ADP + H+ + phosphate + Undecaprenyl-diphospho-N-acetylmuramoyl-(N-acetylglucosamine)-L-alanyl-D-glutaminyl-meso-2,6-diaminopimeloyl-D-alanyl-D-alanine  (cytosol)
   Genes: GMD3E_RS19920

12. Peptidoglycan subunit synthesis
   Peptidoglycan polymer (n-1 subunits) + H+ + Undecaprenyl-diphospho-N-acetylmuramoyl-(N-acetylglucosamine)-L-ala-D-glu-meso-2,6-diaminopimeloyl-D-ala-D-ala => Peptidoglycan polymer (n subunits) + CO2 + Undecaprenyl diphosphate  (cytosol)
   Genes: GMD3E_RS22125 or GMD3E_RS22855

13. undecaprenyl-diphosphatase, EC 3.6.1.27
   H2O + Undecaprenyl diphosphate => H+ + phosphate + Undecaprenyl phosphate  (cytosol)
   Genes: GMD3E_RS19550

14. Teichoic acid glucose substituted export
   Peptidoglycan polymer (n-1 subunits) + Prenol-45n teichoic acid-glucose substituted <=> glycerol teichoic acid (n=45), linked, glucose substituted + Undecaprenyl phosphate  (cytosol)
   Genes: GMD3E_RS17400 and (GMD3E_RS17395 or GMD3E_RS12980)

15. Teichoic acid unsubstituted export
   Peptidoglycan polymer (n-1 subunits) + Prenol-45n teichoic acid <=> glycerol teichoic acid (n=45), linked, unsubstituted + Undecaprenyl phosphate  (cytosol)
   Genes: (GMD3E_RS12980 or GMD3E_RS17395) and GMD3E_RS17400

16. Polyglycerol-phosphate alpha-glucosyltransferase
   Prenol-45n teichoic acid + 45 UDPglucose <=> 45 H+ + Prenol-45n teichoic acid-glucose substituted + 45 UDP  (cytosol)

17. glucosamine-1-phosphate N-acetyltransferase, EC 2.3.1.157
   Acetyl-CoA + D-Glucosamine 1-phosphate => N-Acetyl-D-glucosamine 1-phosphate + CoA + H+  (cytosol)
   Genes: GMD3E_RS13485 and GMD3E_RS13485

18. glutamine synthetase (uaaAgld), EC 6.3.1.2
   ATP + Ammonium + Undecaprenyl-diphospho-N-acetylmuramoyl-(N-acetylglucosamine)-L-alanyl-D-glutamyl-L-lysyl-D-alanyl-D-alanine => ADP + H+ + phosphate + Undecaprenyl-diphospho-N-acetylmuramoyl-(N-acetylglucosamine)-L-alanyl-D-glutaminyl-L-lysyl-D-alanyl-D-alanine  (cytosol)
   Genes: GMD3E_RS19920

19. Hexadecanoyl(palmitoyl)-glycerol-3-phosphate O-acyltransferase
   Glycerol 3-phosphate + fa6coa,Iso-C16:0 CoA Isohexadecanoyl-CoA <=> 1-hexadecanoyl-sn-glycerol 3-phosphate + CoA  (cytosol)
   Genes: GMD3E_RS14995 and GMD3E_RS17990

20. phosphoglucosamine mutase, EC 5.4.2.10
   D-Glucosamine 1-phosphate <=> D-Glucosamine 6-phosphate  (cytosol)
   Genes: GMD3E_RS18785

21. Stearoyl-glycerol-3-phosphate O-acyltransferase
   Glycerol 3-phosphate + Stearoyl-CoA (n-C18:0CoA) => 1-octadecanoyl-sn-glycerol 3-phosphate + CoA  (cytosol)
   Genes: GMD3E_RS17990 and GMD3E_RS14995

22. Tetradecanoyl-CoA(myristoyl)-glycerol-3-phosphate O-acyltransferase
   Glycerol 3-phosphate + Tetradecanoyl-CoA (n-C14:0CoA) <=> 1-tetradecanoyl-sn-glycerol 3-phosphate + CoA  (cytosol)
   Genes: GMD3E_RS17990 and GMD3E_RS14995

23. DTDP-4-Dehydrorhamnose 3, 5-Epimerase, EC 5.1.3.13
   dTDP-4-dehydro-6-deoxy-alpha-D-glucose(2-) => dTDP-4-dehydro-6-deoxy-L-mannose(2-)  (cytosol)
   Genes: GMD3E_RS17425

24. Myristoyl-lipoteichoic acid synthesis n=24 unlinked D-alanine substituted
   24 D-alanine + 24 ATP + Myristoyllipoteichoic acid (n=24), linked, unsubstituted => 24 AMP + 24 H2O + Myristoyllipoteichoic acid (n=24), linked, D-alanine substituted + 24 Diphosphate  (cytosol)
   Genes: GMD3E_RS17800

25. Palmitoyl-lipoteichoic acid synthesis n=24 unlinked D-alanine substituted
   24 D-alanine + 24 ATP + Palmitoyllipoteichoic acid (n=24), linked, unsubstituted => 24 AMP + 24 H2O + Palmitoyllipoteichoic acid (n=24), linked, D-alanine substituted + 24 Diphosphate  (cytosol)
   Genes: GMD3E_RS17800

26. Stearoyl-lipoteichoic acid synthesis n=24 unlinked D-alanine substituted
   24 D-alanine + 24 ATP + Stearoyllipoteichoic acid (n=24), linked, unsubstituted => 24 AMP + 24 H2O + 24 Diphosphate + Stearoyllipoteichoic acid (n=24), linked, D-alanine substituted  (cytosol)
   Genes: GMD3E_RS17800

27. Anteisopentadecanoyl-lipoteichoic acid synthesis n=24 unlinked D-alanine substituted
   Anteisopentadecanoyllipoteichoic acid (n=24), linked, unsubstituted + 24 D-alanine + 24 ATP => Anteisopentadecanoyllipoteichoic acid (n=24), linked, D-alanine substituted + 24 AMP + 24 H2O + 24 Diphosphate  (cytosol)
   Genes: GMD3E_RS17800

28. Anteisoheptadecanoyl-lipoteichoic acid synthesis n=24 unlinked D-alanine substituted
   Anteisoheptadecanoyllipoteichoic acid (n=24), linked, unsubstituted + 24 D-alanine + 24 ATP => Anteisoheptadecanoyllipoteichoic acid (n=24), linked, D-alanine substituted + 24 AMP + 24 H2O + 24 Diphosphate  (cytosol)
   Genes: GMD3E_RS17800

29. Isotetradecanoyl-lipoteichoic acid synthesis n=24 unlinked D-alanine substituted
   24 D-alanine + 24 ATP + Isotetradecanoyllipoteichoic acid (n=24), linked, unsubstituted => 24 AMP + 24 H2O + Isotetradecanoyllipoteichoic acid (n=24), linked, D-alanine substituted + 24 Diphosphate  (cytosol)
   Genes: GMD3E_RS17800

30. Isopentadecanoyl-lipoteichoic acid synthesis n=24 unlinked D-alanine substituted
   24 D-alanine + 24 ATP + Isopentadecanoyllipoteichoic acid (n=24), linked, unsubstituted => 24 AMP + 24 H2O + Isopentadecanoyllipoteichoic acid (n=24), linked, D-alanine substituted + 24 Diphosphate  (cytosol)
   Genes: GMD3E_RS17800

31. Isohexadecanoyl-lipoteichoic acid synthesis n=24 unlinked D-alanine substituted
   24 D-alanine + 24 ATP + Isohexadecanoyllipoteichoic acid (n=24), linked, unsubstituted => 24 AMP + 24 H2O + Isohexadecanoyllipoteichoic acid (n=24), linked, D-alanine substituted + 24 Diphosphate  (cytosol)
   Genes: GMD3E_RS17800

32. Isoheptadecanoyl-lipoteichoic acid synthesis n=24 unlinked D-alanine substituted
   24 D-alanine + 24 ATP + Isoheptadecanoyllipoteichoic acid (n=24), linked, unsubstituted => 24 AMP + 24 H2O + Isoheptadecanoyllipoteichoic acid (n=24), linked, D-alanine substituted + 24 Diphosphate  (cytosol)
   Genes: GMD3E_RS17800

33. myristoyl-lipoteichoic acid synthesis (n=24), linked, N-acetylglucosamine substituted, EC 2.7.8.-
   Myristoyllipoteichoic acid (n=24), linked, unsubstituted + 24 UDP-N-acetyl-alpha-D-glucosamine(2-) <=> 24 H+ + Myristoyllipoteichoic acid (n=24), linked, N-acetyl-D-glucosamine + 24 UDP  (cytosol)
   Genes: GMD3E_RS17450

34. palmitoyl-lipoteichoic acid synthesis (n=24), linked, N-acetylglucosamine substituted, EC 2.7.8.-
   Palmitoyllipoteichoic acid (n=24), linked, unsubstituted + 24 UDP-N-acetyl-alpha-D-glucosamine(2-) <=> 24 H+ + Palmitoyllipoteichoic acid (n=24), linked, N-acetyl-D-glucosamine + 24 UDP  (cytosol)
   Genes: GMD3E_RS17450

35. stearoyl-lipoteichoic acid synthesis (n=24), linked, N-acetylglucosamine substituted, EC 2.7.8.-
   Stearoyllipoteichoic acid (n=24), linked, unsubstituted + 24 UDP-N-acetyl-alpha-D-glucosamine(2-) <=> 24 H+ + Stearoyllipoteichoic acid (n=24), linked, N-acetyl-D-glucosamine + 24 UDP  (cytosol)
   Genes: GMD3E_RS17450

36. anteisopentadecanoyl-lipoteichoic acid synthesis (n=24), linked, N-acetylglucosamine substituted, EC 2.7.8.-
   Anteisopentadecanoyllipoteichoic acid (n=24), linked, unsubstituted + 24 UDP-N-acetyl-alpha-D-glucosamine(2-) <=> Anteisopentadecanoyllipoteichoic acid (n=24), linked, N-acetyl-D-glucosamine + 24 H+ + 24 UDP  (cytosol)
   Genes: GMD3E_RS17450

37. anteisoheptadecanoyl-lipoteichoic acid synthesis (n=24), linked, N-acetylglucosamine substituted, EC 2.7.8.-
   Anteisoheptadecanoyllipoteichoic acid (n=24), linked, unsubstituted + 24 UDP-N-acetyl-alpha-D-glucosamine(2-) <=> Anteisoheptadecanoyllipoteichoic acid (n=24), linked, N-acetyl-D-glucosamine + 24 H+ + 24 UDP  (cytosol)
   Genes: GMD3E_RS17450

38. isotetradecanoyl-lipoteichoic acid synthesis (n=24), linked, N-acetylglucosamine substituted, EC 2.7.8.-
   Isotetradecanoyllipoteichoic acid (n=24), linked, unsubstituted + 24 UDP-N-acetyl-alpha-D-glucosamine(2-) <=> 24 H+ + Isotetradecanoyllipoteichoic acid (n=24), linked, N-acetyl-D-glucosamine + 24 UDP  (cytosol)
   Genes: GMD3E_RS17450

39. isopentadecanoyl-lipoteichoic acid synthesis (n=24), linked, N-acetylglucosamine substituted, EC 2.7.8.-
   Isopentadecanoyllipoteichoic acid (n=24), linked, unsubstituted + 24 UDP-N-acetyl-alpha-D-glucosamine(2-) <=> 24 H+ + Isopentadecanoyllipoteichoic acid (n=24), linked, N-acetyl-D-glucosamine + 24 UDP  (cytosol)
   Genes: GMD3E_RS17450

40. isohexadecanoyl-lipoteichoic acid synthesis (n=24), linked, N-acetylglucosamine substituted, EC 2.7.8.-
   Isohexadecanoyllipoteichoic acid (n=24), linked, unsubstituted + 24 UDP-N-acetyl-alpha-D-glucosamine(2-) <=> 24 H+ + Isohexadecanoyllipoteichoic acid (n=24), linked, N-acetyl-D-glucosamine + 24 UDP  (cytosol)
   Genes: GMD3E_RS17450

41. isoheptadecanoyl-lipoteichoic acid synthesis (n=24), linked, N-acetylglucosamine substituted, EC 2.7.8.-
   Isoheptadecanoyllipoteichoic acid (n=24), linked, unsubstituted + 24 UDP-N-acetyl-alpha-D-glucosamine(2-) <=> 24 H+ + Isoheptadecanoyllipoteichoic acid (n=24), linked, N-acetyl-D-glucosamine + 24 UDP  (cytosol)
   Genes: GMD3E_RS17450

42. UDP-N-acetylenolpyruvoylglucosamine reductase, EC 1.1.1.158
   H+ + NADPH + UDP-N-acetyl-3-O-(1-carboxyvinyl)-D-glucosamine => NADP+ + UDP-N-acetylmuramate  (cytosol)

43. UDP-N-acetylmuramoyl-L-alanine synthetase, EC 6.3.2.8
   L-alanine + ATP + UDP-N-acetylmuramate => ADP + H+ + phosphate + UDP-N-acetylmuramoyl-L-alanine  (cytosol)
   Genes: GMD3E_RS17000

44. UDP-N-acetylmuramoyl-L-alanyl-D-glutamate synthetase, EC 6.3.2.9
   ATP + D-Glutamate + UDP-N-acetylmuramoyl-L-alanine => ADP + H+ + phosphate + UDP-N-acetylmuramoyl-L-alanyl-D-glutamate  (cytosol)
   Genes: GMD3E_RS17605

45. UDP-N-acetylmuramoyl-L-alanyl-D-glutamyl-meso-2,6-diaminopimelate synthetase, EC 6.3.2.13
   meso-2,6-Diaminoheptanedioate + ATP + UDP-N-acetylmuramoyl-L-alanyl-D-glutamate => ADP + H+ + phosphate + UDP-N-acetylmuramoyl-L-alanyl-D-gamma-glutamyl-meso-2,6-diaminopimelate  (cytosol)

46. UDP-N-acetylmuramoyl-L-alanyl-D-glutamyl-meso-2,6-diaminopimeloyl-D-alanyl-D-alanine synthetase, EC 6.3.2.15
   D-Alanyl-D-alanine + ATP + UDP-N-acetylmuramoyl-L-alanyl-D-gamma-glutamyl-meso-2,6-diaminopimelate => ADP + H+ + phosphate + UDP-N-acetylmuramoyl-L-alanyl-D-glutamyl-meso-2,6-diaminopimeloyl-D-alanyl-D-alanine  (cytosol)

47. Undecaprenyl diphosphate synthase, EC 2.5.1.31
   Farnesyl diphosphate + 8 Isopentenyl diphosphate => 8 Diphosphate + Undecaprenyl diphosphate  (cytosol)
   Genes: GMD3E_RS19310

Genes: GMD3E_RS17450, GMD3E_RS17810, GMD3E_RS17805, GMD3E_RS17800, GMD3E_RS17815, GMD3E_RS17820, GMD3E_RS13485, GMD3E_RS19920, GMD3E_RS14995, GMD3E_RS17990, GMD3E_RS17610, GMD3E_RS22125, GMD3E_RS22855, GMD3E_RS18785, GMD3E_RS17425, GMD3E_RS12980, GMD3E_RS17395, GMD3E_RS17400, GMD3E_RS17600, GMD3E_RS17605, GMD3E_RS17000, GMD3E_RS19550, GMD3E_RS19310